2-Acyl-sn-glycero-3-phosphoglycerol (N-C18:1) metabolism (SMP0695473)

Organism: Sutterella parvirubra
Category: Metabolite Pathway / Metabolic
Propagated by homology from SMP0653543

Description:
The metabolism of 1-Acyl-sn-glycero-3-phosphoethanolamine compounds represents a tightly coordinated sequence of biosynthetic and degradative processes that connect lipid metabolism with central carbon pathways such as glycolysis. The pathway typically begins with the formation of glycerol 3-phosphate, generated through the NADPH-dependent reduction of dihydroxyacetone phosphate (DHAP) by glycerol-3-phosphate dehydrogenase, linking the lipid pathway to glycolytic intermediates. This glycerol 3-phosphate then serves as a foundational scaffold for phospholipid biosynthesis. In the first acylation step, glycerol-3-phosphate acyltransferase transfers an acyl group from a corresponding acyl-CoA (such as lauroyl-, myristoyl-, or palmitoyl-CoA) to the sn-1 position, producing a lysophosphatidic acid (LysoPA) species. A second acyl chain, typically unsaturated, is added at the sn-2 position by 1-acylglycerol-3-phosphate O-acyltransferase, forming a fully acylated phosphatidic acid (PA). This PA is then activated by CDP-diglyceride synthetase using cytidine triphosphate (CTP) to yield CDP-diacylglycerol (CDP-DG), a key intermediate in the biosynthesis of phospholipids. Through the action of phosphatidylserine synthase, L-serine is incorporated to form phosphatidylserine (PS), which is subsequently decarboxylated by phosphatidylserine decarboxylase to produce phosphatidylethanolamine (PE). This PE can then undergo N-acylation of its ethanolamine headgroup, catalyzed by phospholipase A1, which transfers an additional acyl group (often saturated) from an acyl-CoA to form 1-Acyl-sn-glycero-3-phosphoethanolamine (N-acyl-PE). At this point, the N-acyl-PE molecule may function as a membrane-associated signaling or structural lipid. However, it can also be routed back into central metabolism. Glycerophosphoryl diester phosphodiesterase hydrolyzes the compound to yield 1-acyl-sn-glycerol 3-phosphate, ethanolamine, and a proton. The liberated ethanolamine is further catabolized by ethanolamine ammonia-lyase, which converts it into acetaldehyde and ammonia. Acetaldehyde is then oxidized by acetaldehyde dehydrogenase in the presence of NAD⁺ and Coenzyme A to form acetyl-CoA, a core metabolic intermediate that feeds directly into the TCA cycle or glycolysis via the acetyl-CoA.